Cardiolipin Biosynthesis CL(22:6(4Z,7Z,10Z,13Z,16Z,19Z)/18:2(9Z,12Z)/18:0/20:2(11Z,14Z)) (SMP0325689)

Organism: Mus musculus
Category: Metabolite Pathway / Metabolic

Reactions among these elements:
1. Dihydroxyacetone phosphate + NADH => Glycerol 3-phosphate + NAD; catalyst: Glycerol-3-phosphate dehydrogenase [NAD(+)], cytoplasmic (Gpd1)
2. Docosahexaenoyl-CoA + Glycerol 3-phosphate => Coenzyme A + LysoPA(22:6(4Z,7Z,10Z,13Z,16Z,19Z)/0:0); catalyst: Glycerol-3-phosphate acyltransferase (Gpam)
3. LysoPA(22:6(4Z,7Z,10Z,13Z,16Z,19Z)/0:0) + Linoleoyl-CoA => PA(22:6(4Z,7Z,10Z,13Z,16Z,19Z)/18:2(9Z,12Z)) + Coenzyme A; catalyst: 1-Acyl-sn-glycerol-3-phosphate acyltransferase epsilon (Agpat5)
4. Cytidine triphosphate + PA(22:6(4Z,7Z,10Z,13Z,16Z,19Z)/18:2(9Z,12Z)) => Pyrophosphate + CDP-DG(22:6(4Z,7Z,10Z,13Z,16Z,19Z)/18:2(9Z,12Z)); catalyst: Phosphatidate cytidylyltransferase 2 (Cds2)
5. CDP-DG(22:6(4Z,7Z,10Z,13Z,16Z,19Z)/18:2(9Z,12Z)) + Glycerol 3-phosphate => PGP(22:6(4Z,7Z,10Z,13Z,16Z,19Z)/18:2(9Z,12Z)) + Cytidine monophosphate; catalyst: CDP-diacylglycerol--glycerol-3-phosphate 3-phosphatidyltransferase, mitochondrial (Pgs1)

Proteins:
Glycerol-3-phosphate dehydrogenase [NAD(+)], cytoplasmic (Gpd1, P13707); Glycerol-3-phosphate dehydrogenase [NAD(+)], cytoplasmic (Gpd1, Q5DTS5); 1-Acyl-sn-glycerol-3-phosphate acyltransferase epsilon (Agpat5, Q9D1E8); 1-acyl-sn-glycerol-3-phosphate acyltransferase epsilon (Agpat5, Q8CGN6); Phosphatidate cytidylyltransferase 2 (Cds2, Q99L43); Phosphatidate cytidylyltransferase 2 (Cds2, Q6NSU1); CDP-diacylglycerol--glycerol-3-phosphate 3-phosphatidyltransferase, mitochondrial (Pgs1, Q8BHF7); CDP-diacylglycerol--glycerol-3-phosphate 3-phosphatidyltransferase, mitochondrial (Pgs1, Q8R4R7); Phosphatidylglycerophosphatase and protein-tyrosine phosphatase 1 (Ptpmt1, Q66GT5); Phosphatidylglycerophosphatase and protein-tyrosine phosphatase 1 (Ptpmt1, Q9D622); Glycerol-3-phosphate acyltransferase; Cardiolipin synthase

Genes in the diagram:
Gpam, Crls1

Metabolites:
CDP-DG(22:6(4Z,7Z,10Z,13Z,16Z,19Z)/18:2(9Z,12Z)); Coenzyme A; Cytidine monophosphate; Cytidine triphosphate; Dihydroxyacetone phosphate; Docosahexaenoyl-CoA; Glycerol 3-phosphate; Hydrogen Ion; Linoleoyl-CoA; LysoPA(22:6(4Z,7Z,10Z,13Z,16Z,19Z)/0:0); NAD; NADH; PA(22:6(4Z,7Z,10Z,13Z,16Z,19Z)/18:2(9Z,12Z)); PG(16:0/16:0); PGP(22:6(4Z,7Z,10Z,13Z,16Z,19Z)/18:2(9Z,12Z)); Phosphate; Pyrophosphate; Water

Summary:
Cardiolipin (CL) is an important component of the inner mitochondrial membrane where it constitutes about 20% of the total lipid composition. It is essential for the optimal function of numerous enzymes that are involved in mitochondrial energy metabolism (Wikipedia). Cardiolipin biosynthesis occurs mainly in the mitochondria, but there also exists an alternative synthesis route for CDP-diacylglycerol that takes place in the endoplasmic reticulum. This second route may supplement this pathway. All membrane-localized enzymes are coloured dark green in the image. First, dihydroxyacetone phosphate (or glycerone phosphate) from glycolysis is used by the cytosolic enzyme glycerol-3-phosphate dehydrogenase [NAD(+)] to synthesize sn-glycerol 3-phosphate. Second, the mitochondrial outer membrane enzyme glycerol-3-phosphate acyltransferase esterifies an acyl-group to the sn-1 position of sn-glycerol 3-phosphate to form 1-acyl-sn-glycerol 3-phosphate (lysophosphatidic acid or LPA). Third, the enzyme 1-acyl-sn-glycerol-3-phosphate acyltransferase converts LPA into phosphatidic acid (PA or 1,2-diacyl-sn-glycerol 3-phosphate) by esterifying an acyl-group to the sn-2 position of the glycerol backbone. PA is then transferred to the inner mitochondrial membrane to continue cardiolipin synthesis. Fourth, magnesium-dependent phosphatidate cytidylyltransferase catalyzes the conversion of PA into CDP-diacylglycerol. Fifth, CDP-diacylglycerol--glycerol-3-phosphate 3-phosphatidyltransferase synthesizes phosphatidylglycerophosphate (PGP). Sixth, phosphatidylglycerophosphatase and protein-tyrosine phosphatase dephosphorylates PGP to form phosphatidylglycerol (PG). Last, cardiolipin synthase catalyzes the synthesis of cardiolipin by transferring a phosphatidyl group from a second CDP-diacylglycerol to PG. It requires a divalent metal cation cofactor.

References:
PMID 3027100, PMID 3755721, PMID 3015943, PMID 1721057, PMID 16682971, PMID 16141072